Lipopolysaccharide biosynthesis in Helicobacter pylori UM034
Subsystem of AGORA2 Helicobacter pylori UM034, a genome-scale metabolic model of Helicobacter pylori UM034, version 2.01. It holds 31 reactions and 20 genes.
Reactions are grouped by the subsystem they have in other AGORA2 strains.

1. 3-deoxy-D-manno-octulosonic-acid 8-phosphate synthease, reversible (KDOPSr), EC 2.5.1.55
   D-Arabinose 5-phosphate + H2O + Phosphoenolpyruvate ⇌ 3-Deoxy-D-manno-octulosonate 8-phosphate + phosphate  (cytoplasm)
   Genes: H267_RS0103250

2. 3-deoxy-manno-octulosonate-8-phosphatase (KDOPP), EC 3.1.3.45
   H2O + 3-Deoxy-D-manno-octulosonate 8-phosphate → 3-Deoxy-D-manno-2-octulosonate + phosphate  (cytoplasm)
   Genes: H267_RS0103360 or WP_024116822.1

3. 3-deoxy-manno-octulosonate cytidylyltransferase (KDOCT2), EC 2.7.7.38
   CTP + 3-Deoxy-D-manno-2-octulosonate → CMP-3-deoxy-D-manno-octulosonate + Diphosphate  (cytoplasm)
   Genes: H267_RS0102840 or H267_RS0102930 or WP_024116758.1

4. 3-deoxy-D-manno-octulosonic acid transferase (CDOSKT), EC 2.4.99.13
   CMP-3-deoxy-D-manno-octulosonate + KDO-lipid IV(A) ⇌ CMP + H+ + KDO(2)-lipid IV(A)  (cytoplasm)

5. Endotoxin Synthesis (lauroyl transferase) (EDTXS1), EC 2.3.1.-
   Dodecanoyl-ACP (n-C12:0ACP) + KDO(2)-lipid IV(A) → acyl carrier protein + KDO(2)-lipid IV(A) with laurate  (cytoplasm)
   Genes: H267_RS0102590

6. Endotoxin Synthesis (myristoyl transferase) (EDTXS2), EC 2.3.1.-
   KDO(2)-lipid IV(A) with laurate + Myristoyl-ACP (n-C14:0ACP) → acyl carrier protein + KDO(2)-lipid (A)  (cytoplasm)

7. heptosyltransferase I (LPS core synthesis) (HEPT1), EC 2.4.1.-
   ADP-L-glycero-D-manno-heptose + KDO(2)-lipid (A) → ADP + H+ + heptosyl-kdo2-lipidA  (cytoplasm)
   Genes: WP_024116703.1 or H267_RS0102595

8. heptosyltransferase II (LPS core synthesis) (HEPT2), EC 2.4.1.-
   ADP-L-glycero-D-manno-heptose + heptosyl-kdo2-lipidA → ADP + H+ + heptosyl-heptosyl-kdo2-lipidA  (cytoplasm)
   Genes: H267_RS0104450 or H267_RS0107265

9. LPS heptose kinase I (LPS core synthesis) (HEPK1), EC 2.7.1.166
   ATP + heptosyl-heptosyl-kdo2-lipidA → ADP + H+ + phospho-heptosyl-heptosyl-kdo2-lipidA  (cytoplasm)

10. heptosyltransferase III (LPS core synthesis) (HEPT3), EC 2.4.1.-
   ADP-L-glycero-D-manno-heptose + phospho-heptosyl-heptosyl-kdo2-lipidA → ADP + H+ + heptosyl-phospho-heptosyl-heptosyl-kdo2-lipidA  (cytoplasm)

11. LPS heptose kinase II (LPS core synthesis) (HEPK2), EC 2.7.1.167
   ATP + heptosyl-phospho-heptosyl-heptosyl-kdo2-lipidA → ADP + H+ + phospho-heptosyl-phospho-heptosyl-heptosyl-kdo2-lipidA  (cytoplasm)

12. 3-deoxy-D-manno-octulosonic acid transferase III (LPS core biosynthesis) (MOAT3C), EC 2.4.99.12
   CMP-3-deoxy-D-manno-octulosonate + phospho-heptosyl-phospho-heptosyl-heptosyl-kdo2-lipidA → CMP + H+ + kdo-phospho-heptosyl-phospho-heptosyl-heptosyl-kdo2-lipidA  (cytoplasm)

13. rhamnosyltransferase I (LPS core biosynthesis) (RHAT1), EC 2.4.1.-
   dTDP-L-rhamnose + kdo-phospho-heptosyl-phospho-heptosyl-heptosyl-kdo2-lipidA → dTDP + H+ + inner core oligosaccharide lipid A (E coli)  (cytoplasm)

14. glucosyltransferase I (LPS core synthesis) (GLCTR1), EC 2.4.1.-
   inner core oligosaccharide lipid A (E coli) + UDPglucose → glucosyl-inner core oligosaccharide lipid A + H+ + UDP  (cytoplasm)

15. galactosyltransferase I (LPS core synthesis) (GALT1), EC 2.4.1.-
   glucosyl-inner core oligosaccharide lipid A + UDPglucose → galactosyl-glucosyl-inner core oligosaccharide lipid A + H+ + UDP  (cytoplasm)

16. glucosyltransferase II (LPS core synthesis) (GLCTR2), EC 2.4.1.-
   galactosyl-glucosyl-inner core oligosaccharide lipid A + UDPglucose → glucosyl-galactosyl-glucosyl-inner core oligosaccharide lipid A + H+ + UDP  (cytoplasm)

17. glucosyltransferase III (LPS core synthesis) (GLCTR3), EC 2.4.1.-
   glucosyl-galactosyl-glucosyl-inner core oligosaccharide lipid A + UDPglucose → glucosyl-glucosyl-galactosyl-glucosyl-inner core oligosaccharide lipid A + H+ + UDP  (cytoplasm)

18. heptosyltransferase IV (LPS core synthesis) (HEPT4), EC 2.4.1.56
   ADP-L-glycero-D-manno-heptose + glucosyl-glucosyl-galactosyl-glucosyl-inner core oligosaccharide lipid A → ADP + core oligosaccharide lipid A + H+  (cytoplasm)

19. 3-deoxy-D-manno-octulosonic acid transferase (MOAT), EC 2.4.99.12
   CMP-3-deoxy-D-manno-octulosonate + 2,3,23-Tetrakis(beta-hydroxymyristoyl)-D-glucosaminyl-1,6-beta-D-glucosamine 1,4-bisphosphate → CMP + H+ + KDO-lipid IV(A)  (cytoplasm)

20. 3-Deoxy-D-manno-octulosonate synthase (KDOS), EC 4.1.2.23
   D-Arabinose + Pyruvate → 3-Deoxy-D-manno-2-octulosonate  (cytoplasm)

21. sedoheptulose 7-phosphate isomerase (reversible) (S7PIr), EC 5.3.1.-
   Sedoheptulose 7-phosphate ⇌ D-Glycero-D-manno-heptose 7-phosphate  (cytoplasm)

22. D-glycero-D-manno-heptose 7-phosphate kinase (GMHEPK), EC 2.7.1.167, 2.7.7.70
   ATP + D-Glycero-D-manno-heptose 7-phosphate → ADP + D-Glycero-D-manno-heptose 1,7-bisphosphate + H+  (cytoplasm)

23. D-glycero-D-manno-heptose 1,7-bisphosphate phosphatase (GMHEPPA), EC 3.1.3.82, 3.1.3.83
   D-Glycero-D-manno-heptose 1,7-bisphosphate + H2O → D-Glycero-D-manno-heptose 1-phosphate + phosphate  (cytoplasm)
   Genes: H267_RS0100845

24. D-glycero-D-manno-hepose 1-phosphate adenyltransferase (GMHEPAT), EC 2.7.1.167, 2.7.7.70
   ATP + D-Glycero-D-manno-heptose 1-phosphate + H+ → ADP-D-glycero-D-manno-heptose + Diphosphate  (cytoplasm)

25. ADP-D-glycero-D-manno-heptose epimerase (AGMHE), EC 5.1.3.20
   ADP-D-glycero-D-manno-heptose → ADP-L-glycero-D-manno-heptose  (cytoplasm)
   Genes: H267_RS0100840

26. dTDP-4-dehydrorhamnose reductase, reversible (TDPDRRr), EC 1.1.1.133
   dTDP-4-dehydro-6-deoxy-L-mannose(2-) + H+ + NADPH ⇌ dTDP-L-rhamnose + NADP+  (cytoplasm)

27. UDP-3-O-acetylglucosamine deacetylase (UHGADA), EC 3.5.1.108
   H2O + UDP-3-O-(3-hydroxytetradecanoyl)-N-acetylglucosamine → Acetate + UDP-3-O-(3-hydroxytetradecanoyl)-D-glucosamine  (cytoplasm)
   Genes: H267_RS0101820 or WP_024116592.1

28. UDP-3-O-(3-hydroxymyristoyl)glucosamine acyltransferase (U23GAAT), EC 2.3.1.191
   (R)-3-Hydroxytetradecanoyl-[acyl-carrier protein] + UDP-3-O-(3-hydroxytetradecanoyl)-D-glucosamine → acyl carrier protein + H+ + UDP-2,3-bis(3-hydroxytetradecanoyl)glucosamine  (cytoplasm)
   Genes: H267_RS0105115

29. Lipid A disaccaride synthase (LPADSS), EC 2.4.1.182
   2,3-Bis(3-hydroxytetradecanoyl)-beta-D-glucosaminyl 1-phosphate + UDP-2,3-bis(3-hydroxytetradecanoyl)glucosamine → H+ + Lipid A Disaccharide + UDP  (cytoplasm)
   Genes: WP_024116459.1 or H267_RS0100880

30. Tetraacyldisaccharide 4kinase (TDSK), EC 2.7.1.130
   ATP + Lipid A Disaccharide → ADP + H+ + 2,3,23-Tetrakis(beta-hydroxymyristoyl)-D-glucosaminyl-1,6-beta-D-glucosamine 1,4-bisphosphate  (cytoplasm)
   Genes: WP_024116669.1 or H267_RS0102345

31. UDP-sugar hydrolase (USHD), EC 3.6.1.45
   H2O + UDP-2,3-bis(3-hydroxytetradecanoyl)glucosamine → 2 H+ + 2,3-Bis(3-hydroxytetradecanoyl)-beta-D-glucosaminyl 1-phosphate + UMP  (cytoplasm)

Genes: H267_RS0100840, H267_RS0102590, H267_RS0100845, WP_024116703.1, H267_RS0102595, H267_RS0104450, H267_RS0107265, H267_RS0102840, H267_RS0102930, WP_024116758.1, H267_RS0103360, WP_024116822.1, H267_RS0103250, WP_024116459.1, H267_RS0100880, WP_024116669.1, H267_RS0102345, H267_RS0105115, H267_RS0101820, WP_024116592.1